One subsystem of Gut microbiome atlas model msp_0345, a genome-scale metabolic model of Faecalibacterium prausnitzii 8 (metagenomic species pangenome msp_0345): 4 reactions.
The model file names no subsystems; reactions are grouped by the subsystem or pathway that their identifiers have in BiGG, VMH, KEGG or MetaCyc, so a group may be only a fragment of its pathway.

- H2O + 3-phosphoadenylylsulfate → Phosphate + H+ + APS in the cytosol. 3'-Phospho-5'-adenylyl sulfate 3'(2')-phosphohydrolase (EC 3.1.3.7), no gene assigned.
- H2O + O2 + S → H+ + Sulfite in the cytosol. Sulfur:oxygen oxidoreductase (EC 1.13.11.18), no gene assigned.
- H2O + O2 + Sulfite → H2O2 + Sulfate + H+ in the cytosol. Sulfite:oxygen oxidoreductase (EC 1.8.3.1), no gene assigned.
- Sulfite + Thiocyanate → HCN + H2S2O3 in the cytosol. thiosulfate:cyanide sulfurtranserase (EC 2.8.1.1), no gene assigned.

Subsystem: Sulfur metabolism